Organism: Mus musculus
Category: Metabolite Pathway / Metabolic

Summary
A triglyceride (TG, triacylglycerol, TAG, or triacylglyceride) is an ester derived from glycerol and three fatty acids. Triglycerides are the main constituents of body fat in humans and other animals, as well as vegetable fat. They are also present in the blood to enable the bidirectional transference of adipose fat and blood glucose from the liver, and are a major component of human skin oils (Wikipedia). De novo biosynthesis of triglycerides is also known as the phosphatidic acid pathway, and it is mainly associated with the liver and adipose tissue. All membrane-localized enzymes are coloured dark green in the image. First, dihydroxyacetone phosphate (or glycerone phosphate) from glycolysis is used by the cytosolic enzyme glycerol-3-phosphate dehydrogenase [NAD(+)] to synthesize sn-glycerol 3-phosphate. Second, the mitochondrial outer membrane enzyme glycerol-3-phosphate acyltransferase esterifies an acyl-group to the sn-1 position of sn-glycerol 3-phosphate to form 1-acyl-sn-glycerol 3-phosphate (lysophosphatidic acid or LPA). The next three steps are localized to the endoplasmic reticulum membrane. The enzyme 1-acyl-sn-glycerol-3-phosphate acyltransferase converts LPA into phosphatidic acid (1,2-diacyl-sn-glycerol 3-phosphate) by esterifying an acyl-group to the sn-2 position of the glycerol backbone. Next, magnesium-dependent phosphatidate phosphatase catalyzes the conversion of phosphatidic acid into diacylglycerol. Last, the enzyme diacylglycerol O-acyltransferase synthesizes triacylglycerol from diacylglycerol and a fatty acyl-CoA.

Steps
1. NADH + Dihydroxyacetone phosphate + Hydrogen Ion => NAD + Glycerol 3-phosphate; catalyst: Glycerol-3-phosphate dehydrogenase [NAD(+)], cytoplasmic (Gpd1)
2. alpha-Linolenoyl-CoA + Glycerol 3-phosphate => Coenzyme A + LPA(18:3(9Z,12Z,15Z)/0:0); catalyst: Glycerol-3-phosphate acyltransferase 1, mitochondrial (Gpam)
3. Transport: LPA(18:3(9Z,12Z,15Z)/0:0) [Mitochondrial Outer Membrane] => LPA(18:3(9Z,12Z,15Z)/0:0) [Endoplasmic Reticulum Membrane]
4. Meadoyl-CoA + LPA(18:3(9Z,12Z,15Z)/0:0) => Coenzyme A + PA(18:3(9Z,12Z,15Z)/20:3(5Z,8Z,11Z)); catalyst: 1-acyl-sn-glycerol-3-phosphate acyltransferase beta (Agpat2)
5. Water + PA(18:3(9Z,12Z,15Z)/20:3(5Z,8Z,11Z)) => DG(18:3(9Z,12Z,15Z)/20:3(5Z,8Z,11Z)/0:0) + Phosphate; catalyst: Phosphatidate phosphatase LPIN1 (Lpin1)
6. DG(18:3(9Z,12Z,15Z)/20:3(5Z,8Z,11Z)/0:0) + Meadoyl-CoA => Coenzyme A + TG(18:3(9Z,12Z,15Z)/20:3(5Z,8Z,11Z)/20:3(5Z,8Z,11Z)); catalyst: Diacylglycerol O-acyltransferase 1 (Dgat1)

Linked pathways
Glycolysis via Dihydroxyacetone phosphate

Proteins
Diacylglycerol O-acyltransferase 1 (Dgat1, Q9Z2A7); Glycerol-3-phosphate acyltransferase 1, mitochondrial (Gpam, Q61586); Phosphatidate phosphatase LPIN1 (Lpin1, Q91ZP3); 1-acyl-sn-glycerol-3-phosphate acyltransferase beta (Agpat2, Q8K3K7); Glycerol-3-phosphate dehydrogenase [NAD(+)], cytoplasmic (Gpd1, P13707)

Metabolites
Coenzyme A; DG(18:3(9Z,12Z,15Z)/20:3(5Z,8Z,11Z)/0:0); Dihydroxyacetone phosphate; Glycerol 3-phosphate; Hydrogen Ion; LPA(18:3(9Z,12Z,15Z)/0:0); Meadoyl-CoA; NAD; NADH; PA(18:3(9Z,12Z,15Z)/20:3(5Z,8Z,11Z)); Phosphate; TG(18:3(9Z,12Z,15Z)/20:3(5Z,8Z,11Z)/20:3(5Z,8Z,11Z)); Water; alpha-Linolenoyl-CoA

References
PMID 8944226, PMID 3027100, PMID 3755721, PMID 3015943, PMID 11792863, PMID 11138012, PMID 16141072

Pathway: De Novo Triacylglycerol Biosynthesis TG(18:3(9Z,12Z,15Z)/20:3(5Z,8Z,11Z)/20:3(5Z,8Z,11Z)) (SMP0067158, PW068168)